EMBL GEMs Brachybacterium paraconglomeratum LC44: Vitamins and Cofactor Biosynthesis
Organism: Brachybacterium paraconglomeratum LC44
8 reactions and 6 genes.
The model file names no subsystems; reactions are grouped by the subsystem or pathway that their identifiers have in BiGG, VMH, KEGG or MetaCyc, so a group may be only a fragment of its pathway.

1. Acyl Carrier Protein Synthase (ACPS), EC 3.6.1.-
   Coenzyme A + H2O -> 2 H+ + Pantetheine 4'-phosphate + Adenosine 3',5'-bisphosphate  (cytosol)
   Genes: WP_010549524.1

2. Hydroxymethylpyrimidine kinase (CTP) (HMPK2)
   4-Amino-5-hydroxymethyl-2-methylpyrimidine + CTP -> 4-Amino-2-methyl-5-phosphomethylpyrimidine + CDP + H+  (cytosol)
   Genes: WP_010551158.1

3. Hydroxymethylpyrimidine kinase (UTP) (HMPK3)
   4-Amino-5-hydroxymethyl-2-methylpyrimidine + UTP -> 4-Amino-2-methyl-5-phosphomethylpyrimidine + H+ + UDP  (cytosol)
   Genes: WP_010551158.1

4. Hydroxymethylpyrimidine kinase (GTP) (HMPK4)
   4-Amino-5-hydroxymethyl-2-methylpyrimidine + GTP -> 4-Amino-2-methyl-5-phosphomethylpyrimidine + GDP + H+  (cytosol)
   Genes: WP_010551158.1

5. 2C-methyl-D-erythritol 2,4 cyclodiphosphate dehydratase (MECDPDH4)
   2-C-methyl-D-erythritol 2,4-cyclodiphosphate + H+ + Ferredoxin (reduced form 4:2) -> 1-hydroxy-2-methyl-2-(E)-butenyl 4-diphosphate + H2O + Ferredoxin (oxidized form 4:2)  (cytosol)
   Genes: WP_010551365.1

6. Phosphopantothenate-cysteine ligase (PPNCL), EC 6.3.2.5
   D-4'-Phosphopantothenate + CTP + L-Cysteine -> N-((R)-4-Phosphopantothenoyl)-L-cysteine + CDP + H+ + Phosphate  (cytosol)
   Genes: WP_010550657.1

7. Protoporphyrinogen oxidase (anaerobic, menaquinone) (PPPGO2)
   3 Menaquinone 8 + Protoporphyrinogen IX -> 3 Menaquinol 8 + Protoporphyrin  (cytosol)
   Genes: WP_010551980.1

8. Protoporphyrinogen oxidase (anaerobic, FAD) (PPPGO4)
   3 Flavin adenine dinucleotide oxidized + Protoporphyrinogen IX -> 3 Flavin adenine dinucleotide reduced + Protoporphyrin  (cytosol)
   Genes: WP_010549485.1

Genes: WP_010549524.1, WP_010551158.1, WP_010551365.1, WP_010550657.1, WP_010551980.1, WP_010549485.1